A KEGG organism pathway
Organism: Aeromonas sp. 1805 (Prokaryotes > Bacteria > other Gammaproteobacteria > Aeromonas)
The steps and any description are KEGG's general ones. This genome's genes are matched to them by orthology.

## Reaction sequence 1 (genes listed for only part of it)
(1) Pyruvate => (R)-2-Methylmalate. Reaction R07399. No gene is listed for this step.
(2) (R)-2-Methylmalate <=> 2-Methylmaleate. (R)-2-Methylmalate <=> 2-Methylmaleate + H2O (R03896, EC 4.2.1.35). Catalysed by 3-isopropylmalate/(R)-2-methylmalate dehydratase large subunit: leuC (E5E96_11755); 3-isopropylmalate/(R)-2-methylmalate dehydratase small subunit: leuD (E5E96_11750).
(3) 2-Methylmaleate <=> D-erythro-3-Methylmalate. 2-Methylmaleate + H2O <=> D-erythro-3-Methylmalate (R03898, EC 4.2.1.35). Catalysed by 3-isopropylmalate/(R)-2-methylmalate dehydratase large subunit: leuC; 3-isopropylmalate/(R)-2-methylmalate dehydratase small subunit: leuD.
(4) D-erythro-3-Methylmalate <=> 2-Oxobutanoate. 2-Oxobutanoate + CO2 + NADH + H+ <=> D-erythro-3-Methylmalate + NAD+ (R00994, EC 1.1.1.85). Catalysed by 3-isopropylmalate dehydrogenase: leuB (E5E96_11760).

## Further reactions
Pyruvate => (S)-2-Acetolactate. (S)-2-Acetolactate + CO2 <=> 2 Pyruvate (R00226, EC 2.2.1.6). Catalysed by acetolactate synthase I/II/III large subunit: E5E96_06795, E5E96_11790, alsS (E5E96_13165); acetolactate synthase I/III small subunit: ilvN (E5E96_11795); acetolactate synthase II small subunit: ilvM (E5E96_06790).
(S)-2-Acetolactate => (R)-Acetoin. (S)-2-Acetolactate <=> (R)-Acetoin + CO2 (R02948, EC 4.1.1.5). Catalysed by acetolactate decarboxylase: budA (E5E96_13160).
Itaconate <=> Itaconyl-CoA. ATP + Itaconate + CoA <=> ADP + Orthophosphate + Itaconyl-CoA (R02404, EC 6.2.1.5). Catalysed by succinyl-CoA synthetase alpha subunit: sucD (E5E96_17350); succinyl-CoA synthetase beta subunit: sucC (E5E96_17345).

The pathway described above: C5-Branched dibasic acid metabolism - Aeromonas sp. 1805
KEGG pathway aerz00660
Class: Metabolism > Carbohydrate metabolism
